One subsystem of 2702.476 (emmamglass/bacterialvaginosis_interactions), a genome-scale metabolic model of Gardnerella vaginalis: 4 reactions and 3 genes.
The model file names no subsystems; reactions are grouped by the subsystem or pathway that their identifiers have in BiGG, VMH, KEGG or MetaCyc, so a group may be only a fragment of its pathway.
The model names genes by KEGG entries, such as asx:CDL62_16360. These are probably homologs, not this organism's own genes.

- Butanal + NADH + H+ <-> n-Butanol + NAD in the cytosol. rxn02527 (EC 1.1.1.-), encoded by asx:CDL62_16360.
- NADPH + H+ + Butanal <-> NADP + n-Butanol in the cytosol. ENZRXN-201-RXN (EC 1.1.1.-), encoded by asx:CDL62_16360.
- 4-Oxobutanoate + NADH + H+ <-> 4-Hydroxybutanoate + NAD in the cytosol. 4-Hydroxybutanoate:NAD+ oxidoreductase (EC 1.1.1.61, 1.2.1.16), encoded by gvh:HMPREF9231_0570.
- NAD + CoA + Butanal <-> NADH + H+ + Butyryl-CoA in the cytosol. butanal dehydrogenase (EC 1.2.1.10, 1.2.1.57, 1.2.1.87), encoded by gvh:HMPREF9231_0240.

Subsystem: Butanoate metabolism